Porphyrin and chlorophyll metabolism in Robinsoniella peoriensis
Subsystem of 180332.6 (emmamglass/ProbioticsAndWomensHealth), a genome-scale metabolic model of Robinsoniella peoriensis. It holds 44 reactions and 87 genes.
The model file names no subsystems; reactions are grouped by the subsystem or pathway that their identifiers have in BiGG, VMH, KEGG or MetaCyc, so a group may be only a fragment of its pathway.
Identifiers like rim:ROI_20630 are KEGG genes, often of other species, which seem to stand in for this genome's matching genes.

- L-Threonine phosphate + H+ → CO2 + (R)-1-Aminopropan-2-yl phosphate in the cytosol. L-threonine-O-3-phosphate carboxy-lyase (EC 4.1.1.81), encoded by rim:ROI_20630 or rob:CK5_24050.
- ATP + (R)-1-Aminopropan-2-yl phosphate + Adenosylcobyric acid ⇌ ADP + Phosphate + H+ + Adenosyl cobinamide phosphate in the cytosol. Adenosylcobinamide-Phosphate Synthase (EC 6.3.1.10), encoded by byl:A4V09_05585.
- Adenosyl cobinamide + GTP ⇌ Adenosyl cobinamide phosphate + GDP + H+ in the cytosol. rxn04413 (EC 2.7.1.156), encoded by byl:A4V09_05565 or blau:DQQ01_09590.
- GTP + Adenosyl cobinamide phosphate ⇌ Adenosylcobinamide-GDP + PPi in the cytosol. Adenosyl cobinamide phosphate guanyltransferase (EC 2.7.7.62), encoded by byl:A4V09_05565 or blau:DQQ01_09590.
- alpha-Ribazole + Adenosylcobinamide-GDP ⇌ Calomide + H+ + GMP in the cytosol. Cobs (EC 2.7.8.26), encoded by bpro:PMF13cell1_04259.
- Cbl + ATP ⇌ Calomide + Triphosphate in the cytosol. Atp:Cob(I)Alamin Co-Beta-Adenosyltransferase (EC 2.5.1.17), encoded by bhan:CGC63_13610 or tto:Thethe_02117 or byl:A4V09_06245 or acel:acsn021_25440 or ccb:Clocel_2214.
- Cobinamide + ATP ⇌ Triphosphate + Adenosyl cobinamide in the cytosol. ATP:cobinamide Cobeta-adenosyltransferase (EC 2.5.1.17), encoded by bhan:CGC63_13610 or tto:Thethe_02117 or ccb:Clocel_2214.
- ATP + Cob(I)yrinate diamide ⇌ Adenosyl cobyrinate diamide + Triphosphate in the cytosol. ATP:cob(I)yrinic acid-a,c-diamide Cobeta-adenosyltransferase (EC 2.5.1.17), encoded by bhan:CGC63_13610 or tto:Thethe_02117 or ccb:Clocel_2214.
- 4 H2O + 4 ATP + 4 L-Glutamine + Adenosyl cobyrinate diamide ⇌ Adenosylcobyric acid + 4 ADP + 4 Phosphate + 4 L-Glutamate + 4 H+ in the cytosol. adenosylcobyric acid synthase (glutamine-hydrolysing) (EC 6.3.5.10), encoded by bhan:CGC63_07835 or mfs:MFS40622_1755.
- 2 L-Glutamine + Cobyrinate + 2 H2O + 2 ATP ⇌ 2 ADP + 2 Phosphate + 2 L-Glutamate + 2 H+ + Cob(II)yrinate diamide in the cytosol. Cobyrinate:L-Glutamine Amido-Ligase (Adp-Forming) (EC 6.3.5.11), encoded by rob:CK5_24030.
- Hydrogenobyrinate + 2 H2O + 2 ATP + 2 L-Glutamine ⇌ 2 ADP + 2 Phosphate + 2 L-Glutamate + 2 H+ + Hydrogenobyrinate diamide in the cytosol. rxn06887 (EC 6.3.5.9), encoded by rob:CK5_24030.
- Co2+ + Hydrogenobyrinate diamide + H2O + ATP ⇌ ADP + Cob(II)yrinate diamide + Phosphate + 5 H+ in the cytosol. Hydrogenobyrinic-Acid-A,C-Diamide:Cobalt Cobalt-Ligase (Adp-Forming) (EC 6.6.1.2), encoded by ruk:A4V00_03225.
- FMNH2 + 2 Cob(II)yrinate diamide ⇌ 2 Cob(I)yrinate diamide + FMN + 2 H+ in the cytosol. cob(II)yrinic acid-a,c-diamide:FMN oxidoreductase (EC 1.16.8.1), encoded by pstg:E8M01_14365.
- 1-Aminopropan-2-ol + Adenosylcobyric acid ⇌ H2O + Adenosyl cobinamide in the cytosol. adenosylcobinamide amidohydrolase (EC 3.5.1.90), encoded by ehl:EHLA_0566.
- Adenosyl cobinamide + ATP ⇌ Adenosyl cobinamide phosphate + ADP + H+ in the cytosol. Adenosyl cobinamide kinase (EC 2.7.1.156), encoded by byl:A4V09_05565 or blau:DQQ01_09590.
- ATP + 1-Aminopropan-2-ol + Adenosylcobyric acid ⇌ ADP + Phosphate + H+ + Adenosyl cobinamide in the cytosol. adenosylcobyric acid:(R)-1-aminopropan-2-ol ligase (ADP-forming) (EC 6.3.1.10), encoded by byl:A4V09_05585.
- UroporphyrinogenI + 4 H+ → CoproporphyrinogenI + 4 CO2 in the cytosol. RXN-10642 (EC 4.1.1.37), encoded by cthd:CDO33_16785 or rum:CK1_29220 or pbas:SMSP2_01949 or rum:CK1_29190 or pbp:STSP1_00153 or blau:DQQ01_04630 or pbas:SMSP2_00253 or loki:Lokiarch_18870 or mta:Moth_2111 or cthd:CDO33_14785 or caby:Cabys_2347 or alus:STSP2_01151 or mas:Mahau_2253 or alus:STSP2_02365 or mas:Mahau_0767 or pbu:L21SP3_00004 or pbas:SMSP2_00829 or caby:Cabys_1306 or cthd:CDO33_02275 or ttf:THTE_3703 or emt:CPZ25_011400 or dsy:DSY1510 or vbl:L21SP4_02028 or vbl:L21SP4_00138 or cthd:CDO33_09705 or ccl:Clocl_2303 or taz:TREAZ_2569 or vbs:EGM51_04815 or taz:TREAZ_2323 or anr:Ana3638_22120 or alus:STSP2_01428 or ckn:Calkro_0288.
- Cobalt-precorrin 8 ⇌ H+ + Cobyrinate in the cytosol. precorrin-8X methylmutase (EC 5.4.1.2, 5.4.99.60), encoded by bhan:CGC63_07830.
- Precorrin 3B + S-Adenosyl-L-methionine ⇌ Precorrin 4 + S-Adenosyl-homocysteine + 2 H+ in the cytosol. S-Adenosyl-L-methionine:precorrin-3B C17-methyltransferase (EC 2.1.1.131), encoded by bhan:CGC63_07885 or fgo:C4N16_00305.
- S-Adenosyl-L-methionine + Cobalt-precorrin 5B ⇌ S-Adenosyl-homocysteine + Cobalt-precorrin 6 + H+ in the cytosol. S-Adenosyl-L-Methionine:Cobalt-Precorrin-5B (C1)-Methyltransferase (EC 2.1.1.195), encoded by fpa:FPR_29210 or cpy:Cphy_1374 or fpra:CG447_11805 or fpr:FP2_02770 or pth:PTH_0951.
- Precorrin 4 + S-Adenosyl-L-methionine ⇌ Precorrin 5 + S-Adenosyl-homocysteine + H+ in the cytosol. S-adenosyl-L-methionine:precorrin-4 C11 methyltransferase (EC 2.1.1.133), encoded by bhan:CGC63_07895.
- Cobalt-precorrin 4 + S-Adenosyl-L-methionine ⇌ Cobalt-precorrin 5 + S-Adenosyl-homocysteine in the cytosol. Precorrin-4 C11-Methyltransferase (EC 2.1.1.133), encoded by bhan:CGC63_07895.
- 2 S-Adenosyl-L-methionine + UroporphyrinogenIII ⇌ 2 S-Adenosyl-homocysteine + H+ + Precorrin 2 in the cytosol. Uroporphyrinogen Methyltransferase (EC 2.1.1.107), encoded by blau:DQQ01_09515.
- Cobalt-precorrin 3 + S-Adenosyl-L-methionine ⇌ Cobalt-precorrin 4 + S-Adenosyl-homocysteine + H+ in the cytosol. precorrin-3B C17-methyltransferase (EC 2.1.1.131), encoded by bhan:CGC63_07885 or fgo:C4N16_00305.
- S-Adenosyl-L-methionine + Precorrin 2 ⇌ Precorrin 3A + S-Adenosyl-homocysteine + H+ in the cytosol. S-Adenosyl-L-methionine:precorrin-4 C20-methyltransferase (EC 2.1.1.130), encoded by blau:DQQ01_09640.
- S-Adenosyl-L-methionine + Cobalt-precorrin 2 ⇌ Cobalt-factor III + S-Adenosyl-homocysteine + H+ in the cytosol. S-adenosyl-L-methionine:cobalt-factor-II C20-methyltransferase (EC 2.1.1.151), encoded by blau:DQQ01_09640.
- Precorrin 6B + 2 S-Adenosyl-L-methionine ⇌ Precorrin 8 + CO2 + 2 S-Adenosyl-homocysteine + 2 H+ in the cytosol. S-Adenosyl-L-Methionine:1-Precorrin-6Y C5,15-Methyltransferase (C-12-Decarboxylating) (EC 2.1.1.132), encoded by cpy:Cphy_1379.
- Precorrin 8 + 3 H+ ⇌ Hydrogenobyrinate in the cytosol. Precorrin 8X 11,12-methylmutase (EC 5.4.1.2, 5.4.99.61), encoded by bhan:CGC63_07830.
- Precorrin 2 + NAD ⇌ NADH + 2 H+ + Sirohydrochlorin in the cytosol. S-Adenosyl-L-methionine:uroporphyrin-III C-methyltransferase (EC 1.3.1.76), encoded by byl:A4V09_05635.
- Sirohydrochlorin + Fe2+ ⇌ Siroheme + 2 H+ in the cytosol. Sirohydrochlorin Ferrochelatase (EC 4.99.1.4), encoded by byl:A4V09_05635.
- Co2+ + Sirohydrochlorin ⇌ Cobalt-precorrin 2 + 2 H+ in the cytosol. Anaerobic Cobalt Chelatase (EC 4.99.1.3), encoded by kal:KALB_1452 or acac:EYQ97_08795 or lgo:JCM16774_2166.
- H2O + Cobalt-precorrin 5 ⇌ H+ + Acetaldehyde + Cobalt-precorrin 5B in the cytosol. Cobalt-Precorrin5A Hydrolase (EC 3.7.1.12), encoded by cpy:Cphy_1377.
- Dimethylbenzimidazole + Nicotinate ribonucleotide ⇌ H+ + Niacin + alpha-Ribazole 5'-phosphate in the cytosol. CobT (EC 2.4.2.21), encoded by bpro:PMF13cell1_04261.
- alpha-Ribazole 5'-phosphate + H2O → alpha-Ribazole + Phosphate in the cytosol. alpha-ribazole 5-phosphate phosphatase (EC 3.1.3.73), encoded by leq:BCB68_03430 or cbut:ATN24_00840 or thep:DYI95_010310.
- O2 + 4 H+ + 4 Fe2+ ⇌ 4 fe3 + 2 H2O in the cytosol. Ferroxidase, Iron Ii:Oxygen Oxidoreductase (EC 1.16.3.1), encoded by acac:EYQ97_13500 or bsol:FSW04_14200.
- Protochlorophyllide + H2O + ATP + H+ ⇌ Chlorophyllide + ADP + Phosphate in the cytosol. Atp-Dependent Ferredoxin:Protochlorophyllide-A 7,8-Oxidoreductase (EC 1.18.-.-, 1.3.7.7), encoded by syr:SynRCC307_1566 or bbt:BBta_6414.
- L-Glutamate1-semialdehyde ⇌ 5-Aminolevulinate in the cytosol. (S)-4-Amino-5-oxopentanoate 4,5-aminomutase (EC 5.4.3.8), encoded by ppsc:EHS13_12145 or cpy:Cphy_1373 or nfa:NFA_14400.
- 2 5-Aminolevulinate → Porphobilinogen + 2 H2O + H+ in the cytosol. 5-Aminolevulinate hydro-lyase(adding 5-aminolevulinate and (EC 4.2.1.24), encoded by rob:CK5_24640.
- H2O + 4 Porphobilinogen → 4 NH3 + Hydroxymethylbilane in the cytosol. (4-[2-carboxyethyl]-3-[carboxymethyl]pyrrol-2-yl)methyltransferase (hydrolysing) (EC 2.5.1.61, 4.3.1.8), encoded by bhan:CGC63_07780.
- Hydroxymethylbilane ⇌ H2O + UroporphyrinogenIII in the cytosol. Hydroxymethylbilane hydro-lyase(cyclizing) (EC 4.2.1.75), encoded by blau:DQQ01_09515 or ial:IALB_0540.
- UroporphyrinogenIII + 4 H+ → CoproporphyrinogenIII + 4 CO2 in the cytosol. Uroporphyrinogen Iii Decarboxylase (EC 4.1.1.37), encoded by cthd:CDO33_16785 or rum:CK1_29220 or pbas:SMSP2_01949 or rum:CK1_29190 or pbp:STSP1_00153 or blau:DQQ01_04630 or pbas:SMSP2_00253 or loki:Lokiarch_18870 or mta:Moth_2111 or cthd:CDO33_14785 or caby:Cabys_2347 or alus:STSP2_01151 or mas:Mahau_2253 or alus:STSP2_02365 or mas:Mahau_0767 or pbu:L21SP3_00004 or pbas:SMSP2_00829 or caby:Cabys_1306 or cthd:CDO33_02275 or ttf:THTE_3703 or emt:CPZ25_011400 or dsy:DSY1510 or vbl:L21SP4_02028 or vbl:L21SP4_00138 or cthd:CDO33_09705 or ccl:Clocl_2303 or taz:TREAZ_2569 or vbs:EGM51_04815 or taz:TREAZ_2323 or anr:Ana3638_22120 or alus:STSP2_01428 or ckn:Calkro_0288.
- 2 S-Adenosyl-L-methionine + CoproporphyrinogenIII ⇌ 2 L-Methionine + ProtoporphyrinogenIX + 2 5'-Deoxyadenosine + 2 CO2 in the cytosol. Coproporphyrinogen-Iii:S-Adenosyl-L-Methionine Oxidoreductase(Decarboxylating) (EC 1.3.98.3, 1.3.99.22), encoded by rus:RBI_I01273 or fnf:BSQ88_07340 or csr:Cspa_c34350 or csh:Closa_0877.
- ProtoporphyrinogenIX + 3 mql7 ⇌ Protoporphyrin + 3 Menaquinol in the cytosol. protoporphyrinogen IX:menaquinone oxidoreductase (EC 1.3.5.3), encoded by ciu:G4D55_02785.
- Mg + Protoporphyrin + H2O + ATP ⇌ Mg-protoporphyrin IX + ADP + Phosphate + 3 H+ in the cytosol. Magnesium-protoporphyrin IX chelatase (EC 6.6.1.1), encoded by tid:Thein_1998 or mka:MK0192.